De Novo Triacylglycerol Biosynthesis TG(16:0/18:4(6Z,9Z,12Z,15Z)/22:6(4Z,7Z,10Z,13Z,16Z,19Z)) (SMP0018144, PW019019)

Organism: Homo sapiens
Category: Metabolic

Summary:
A triglyceride (TG, triacylglycerol, TAG, or triacylglyceride) is an ester derived from glycerol and three fatty acids. Triglycerides are the main constituents of body fat in humans and other animals, as well as vegetable fat. They are also present in the blood to enable the bidirectional transference of adipose fat and blood glucose from the liver, and are a major component of human skin oils. (Wikipedia) De novo biosynthesis of triglycerides is also known as the phosphatidic acid pathway, and it is mainly associated with the liver and adipose tissue. All membrane-localized enzymes are coloured dark green in the image. First, dihydroxyacetone phosphate (or glycerone phosphate) from glycolysis is used by the cytosolic enzyme glycerol-3-phosphate dehydrogenase [NAD(+)] to synthesize sn-glycerol 3-phosphate. Second, the mitochondrial outer membrane enzyme glycerol-3-phosphate acyltransferase esterifies an acyl-group to the sn-1 position of sn-glycerol 3-phosphate to form 1-acyl-sn-glycerol 3-phosphate (lysophosphatidic acid or LPA). The next three steps are localized to the endoplasmic reticulum membrane. The enzyme 1-acyl-sn-glycerol-3-phosphate acyltransferase converts LPA into phosphatidic acid (1,2-diacyl-sn-glycerol 3-phosphate) by esterifying an acyl-group to the sn-2 position of the glycerol backbone. Next, magnesium-dependent phosphatidate phosphatase catalyzes the conversion of phosphatidic acid into diacylglycerol. Last, the enzyme diacylglycerol O-acyltransferase synthesizes triacylglycerol from diacylglycerol and a fatty acyl-CoA.

Reactions:
1. NADH + Dihydroxyacetone phosphate + Hydrogen Ion => NAD + Glycerol 3-phosphate; enzyme: Glycerol-3-phosphate dehydrogenase [NAD(+)], cytoplasmic (GPD1)
2. Palmityl-CoA + Glycerol 3-phosphate => Coenzyme A + LPA(16:0/0:0); enzyme: Glycerol-3-phosphate acyltransferase 1, mitochondrial (GPAM)
3. LPA(16:0/0:0) + Stearidonoyl-CoA => Coenzyme A + PA(16:0/18:4(6Z,9Z,12Z,15Z)); enzyme: 1-acyl-sn-glycerol-3-phosphate acyltransferase alpha (AGPAT1)
4. PA(16:0/18:4(6Z,9Z,12Z,15Z)) + Water => DG(16:0/18:4(6Z,9Z,12Z,15Z)/0:0) + Phosphate; enzyme: Phosphatidate phosphatase LPIN1 (LPIN1)
5. DG(16:0/18:4(6Z,9Z,12Z,15Z)/0:0) + Docosahexaenoyl-CoA => Coenzyme A + TG(16:0/18:4(6Z,9Z,12Z,15Z)/22:6(4Z,7Z,10Z,13Z,16Z,19Z)); enzyme: Diacylglycerol O-acyltransferase 1 (DGAT1)

Linked pathways:
Glycolysis via Dihydroxyacetone phosphate

Proteins:
Glycerol-3-phosphate acyltransferase 1, mitochondrial (GPAM, Q9HCL2); Glycerol-3-phosphate dehydrogenase [NAD(+)], cytoplasmic (GPD1, P21695); 1-acyl-sn-glycerol-3-phosphate acyltransferase alpha (AGPAT1, Q99943); Diacylglycerol O-acyltransferase 1 (DGAT1, O75907); Phosphatidate phosphatase LPIN1 (LPIN1, Q14693)

Metabolites:
Coenzyme A; DG(16:0/18:4(6Z,9Z,12Z,15Z)/0:0); Dihydroxyacetone phosphate; Docosahexaenoyl-CoA; Glycerol 3-phosphate; Hydrogen Ion; LPA(16:0/0:0); NAD; NADH; PA(16:0/18:4(6Z,9Z,12Z,15Z)); Palmityl-CoA; Phosphate; Stearidonoyl-CoA; TG(16:0/18:4(6Z,9Z,12Z,15Z)/22:6(4Z,7Z,10Z,13Z,16Z,19Z)); Water

References:
PMID 18238778, PMID 21873652, PMID 16214399, PMID 8944226, PMID 24549054, PMID 7772607, PMID 14702039, PMID 17974005